Valine, leucine and isoleucine degradation - Staphylococcus aureus subsp. aureus JH9 (MRSA/VISA)
KEGG pathway saj00280
Organism: Staphylococcus aureus subsp. aureus JH9 (MRSA/VISA) (Prokaryotes > Bacteria > Bacilli > Staphylococcus)
Derived from the reference map by orthology, which does not show that the pathway is active here.
Class: Metabolism > Amino acid metabolism

Reactions
  L-Leucine <=> 4-Methyl-2-oxopentanoate. L-Leucine + 2-Oxoglutarate <=> 4-Methyl-2-oxopentanoate + L-Glutamate (R01090, EC 2.6.1.42). Catalysed by branched-chain amino acid aminotransferase: SaurJH9_0577.
  4-Methyl-2-oxopentanoate + Thiamin diphosphate => 3-Methyl-1-hydroxybutyl-ThPP. 4-Methyl-2-oxopentanoate + Thiamin diphosphate <=> 3-Methyl-1-hydroxybutyl-ThPP + CO2 (R07601, EC 1.2.4.4). Catalysed by 2-oxoisovalerate dehydrogenase E1 component subunit alpha: SaurJH9_1576; 2-oxoisovalerate dehydrogenase E1 component subunit beta: SaurJH9_1575.
  3-Methyl-1-hydroxybutyl-ThPP + Enzyme N6-(lipoyl)lysine <=> [Dihydrolipoyllysine-residue (2-methylpropanoyl)transferase] S-(3-methylbutanoyl)dihydrolipoyllysine + Thiamin diphosphate (R07602, EC 1.2.4.4). Catalysed by 2-oxoisovalerate dehydrogenase E1 component subunit alpha: SaurJH9_1576; 2-oxoisovalerate dehydrogenase E1 component subunit beta: SaurJH9_1575.
  [Dihydrolipoyllysine-residue (2-methylpropanoyl)transferase] S-(3-methylbutanoyl)dihydrolipoyllysine => 3-Methylbutanoyl-CoA + Enzyme N6-(dihydrolipoyl)lysine. 3-Methylbutanoyl-CoA + Enzyme N6-(dihydrolipoyl)lysine <=> CoA + [Dihydrolipoyllysine-residue (2-methylpropanoyl)transferase] S-(3-methylbutanoyl)dihydrolipoyllysine (R04097, EC 2.3.1.168). Catalysed by 2-oxoisovalerate dehydrogenase E2 component (dihydrolipoyl transacylase): SaurJH9_1574.
  Enzyme N6-(dihydrolipoyl)lysine => Enzyme N6-(lipoyl)lysine. Enzyme N6-(dihydrolipoyl)lysine + NAD+ <=> Enzyme N6-(lipoyl)lysine + NADH + H+ (R07618, EC 1.8.1.4). Catalysed by dihydrolipoyl dehydrogenase: SaurJH9_1156, SaurJH9_1577.
  3-Methyl-2-oxobutanoic acid + Thiamin diphosphate => 2-Methyl-1-hydroxypropyl-ThPP. 3-Methyl-2-oxobutanoic acid + Thiamin diphosphate <=> 2-Methyl-1-hydroxypropyl-ThPP + CO2 (R07599, EC 1.2.4.4). Catalysed by 2-oxoisovalerate dehydrogenase E1 component subunit alpha: SaurJH9_1576; 2-oxoisovalerate dehydrogenase E1 component subunit beta: SaurJH9_1575.
  2-Methyl-1-hydroxypropyl-ThPP + Enzyme N6-(lipoyl)lysine <=> [Dihydrolipoyllysine-residue (2-methylpropanoyl)transferase] S-(2-methylpropanoyl)dihydrolipoyllysine + Thiamin diphosphate (R07600, EC 1.2.4.4). Catalysed by 2-oxoisovalerate dehydrogenase E1 component subunit alpha: SaurJH9_1576; 2-oxoisovalerate dehydrogenase E1 component subunit beta: SaurJH9_1575.
  (S)-3-Methyl-2-oxopentanoic acid + Thiamin diphosphate => 2-Methyl-1-hydroxybutyl-ThPP. (S)-3-Methyl-2-oxopentanoic acid + Thiamin diphosphate <=> 2-Methyl-1-hydroxybutyl-ThPP + CO2 (R07603, EC 1.2.4.4). Catalysed by 2-oxoisovalerate dehydrogenase E1 component subunit alpha: SaurJH9_1576; 2-oxoisovalerate dehydrogenase E1 component subunit beta: SaurJH9_1575.
  Enzyme N6-(lipoyl)lysine + 2-Methyl-1-hydroxybutyl-ThPP => [Dihydrolipoyllysine-residue (2-methylpropanoyl)transferase] S-(2-methylbutanoyl)dihydrolipoyllysine + Thiamin diphosphate. 2-Methyl-1-hydroxybutyl-ThPP + Enzyme N6-(lipoyl)lysine <=> [Dihydrolipoyllysine-residue (2-methylpropanoyl)transferase] S-(2-methylbutanoyl)dihydrolipoyllysine + Thiamin diphosphate (R07604, EC 1.2.4.4). Catalysed by 2-oxoisovalerate dehydrogenase E1 component subunit alpha: SaurJH9_1576; 2-oxoisovalerate dehydrogenase E1 component subunit beta: SaurJH9_1575.
  [Dihydrolipoyllysine-residue (2-methylpropanoyl)transferase] S-(2-methylbutanoyl)dihydrolipoyllysine => (S)-2-Methylbutanoyl-CoA + Enzyme N6-(dihydrolipoyl)lysine. (S)-2-Methylbutanoyl-CoA + Enzyme N6-(dihydrolipoyl)lysine <=> CoA + [Dihydrolipoyllysine-residue (2-methylpropanoyl)transferase] S-(2-methylbutanoyl)dihydrolipoyllysine (R03174, EC 2.3.1.168). Catalysed by 2-oxoisovalerate dehydrogenase E2 component (dihydrolipoyl transacylase): SaurJH9_1574.
  2-Methylacetoacetyl-CoA => Propanoyl-CoA + Acetyl-CoA. Propanoyl-CoA + Acetyl-CoA <=> CoA + 2-Methylacetoacetyl-CoA (R00927, EC 2.3.1.16). Catalysed by acetyl-CoA acyltransferase: SaurJH9_0215.
  Acetyl-CoA <=> Acetoacetyl-CoA. 2 Acetyl-CoA <=> CoA + Acetoacetyl-CoA (R00238, EC 2.3.1.16, 2.3.1.9). Catalysed by acetyl-CoA C-acetyltransferase: SaurJH9_0402, SaurJH9_0599; acetyl-CoA acyltransferase: SaurJH9_0215.
  Acetyl-CoA + Acetoacetyl-CoA => (S)-3-Hydroxy-3-methylglutaryl-CoA. (S)-3-Hydroxy-3-methylglutaryl-CoA + CoA <=> Acetyl-CoA + H2O + Acetoacetyl-CoA (R01978, EC 2.3.3.10). Catalysed by hydroxymethylglutaryl-CoA synthase: SaurJH9_2569.
  [Dihydrolipoyllysine-residue (2-methylpropanoyl)transferase] S-(2-methylpropanoyl)dihydrolipoyllysine => 2-Methylpropanoyl-CoA + Enzyme N6-(dihydrolipoyl)lysine. 2-Methylpropanoyl-CoA + Enzyme N6-(dihydrolipoyl)lysine <=> CoA + [Dihydrolipoyllysine-residue (2-methylpropanoyl)transferase] S-(2-methylpropanoyl)dihydrolipoyllysine (R02662, EC 2.3.1.168). Catalysed by 2-oxoisovalerate dehydrogenase E2 component (dihydrolipoyl transacylase): SaurJH9_1574.
  (S)-Methylmalonate semialdehyde => Methylmalonate. (S)-Methylmalonate semialdehyde + NAD+ + H2O <=> Methylmalonate + NADH + H+ (R03869, EC 1.2.1.3). Catalysed by aldehyde dehydrogenase (NAD+): SaurJH9_0153, SaurJH9_2158.
  L-Valine <=> 3-Methyl-2-oxobutanoic acid. L-Valine + 2-Oxoglutarate <=> 3-Methyl-2-oxobutanoic acid + L-Glutamate (R01214, EC 2.6.1.42). Catalysed by branched-chain amino acid aminotransferase: SaurJH9_0577.
  L-Isoleucine <=> (S)-3-Methyl-2-oxopentanoic acid. L-Isoleucine + 2-Oxoglutarate <=> (S)-3-Methyl-2-oxopentanoic acid + L-Glutamate (R02199, EC 2.6.1.42). Catalysed by branched-chain amino acid aminotransferase: SaurJH9_0577.
